One subsystem of AGORA2 Bacillus cereus NVH0597 99, a genome-scale metabolic model of Bacillus cereus NVH0597 99, version 2.01: 25 reactions and 27 genes.

1. acetyl-CoA C-acyltransferase (butanoyl-CoA) (r), EC 2.3.1.16
   Acetyl-CoA + Butanoyl-CoA <-> 3-Oxohexanoyl-CoA + CoA  (cytosol)
   Genes: BC059799_RS19800 or (BC059799_RS07895 or BC059799_RS06050 or BC059799_RS16890) or (WP_001077978.1 or BC059799_RS16890 or WP_000047982.1 or BC059799_RS06050 or WP_001206335.1 or WP_000552083.1 or BC059799_RS07895)

2. acetyl-CoA C-acyltransferase (hexanoyl-CoA) (r), EC 2.3.1.16
   Acetyl-CoA + Hexanoyl-CoA (n-C6:0CoA) <-> 3-Oxooctanoyl-CoA + CoA  (cytosol)
   Genes: BC059799_RS19800 or (BC059799_RS07895 or BC059799_RS16890 or BC059799_RS06050)

3. acetyl-CoA C-acyltransferase (octanoyl-CoA) (r), EC 2.3.1.16
   Acetyl-CoA + Octanoyl-CoA (n-C8:0CoA) <-> 3-Oxodecanoyl-CoA + CoA  (cytosol)
   Genes: BC059799_RS19800 or (BC059799_RS06050 or BC059799_RS16890 or BC059799_RS07895)

4. acetyl-CoA C-acyltransferase (decanoyl-CoA) (r), EC 2.3.1.16
   Acetyl-CoA + Decanoyl-CoA (n-C10:0CoA) <-> 3-Oxododecanoyl-CoA + CoA  (cytosol)
   Genes: BC059799_RS19800 or (BC059799_RS06050 or BC059799_RS16890 or BC059799_RS07895)

5. acetyl-CoA C-acyltransferase (dodecanoyl-CoA) (r), EC 2.3.1.16
   Acetyl-CoA + Dodecanoyl-CoA (n-C12:0CoA) <-> 3-Oxotetradecanoyl-CoA + CoA  (cytosol)
   Genes: BC059799_RS19800 or (BC059799_RS07895 or BC059799_RS16890 or BC059799_RS06050)

6. acetyl-CoA C-acyltransferase (tetradecanoyl-CoA) (r), EC 2.3.1.16
   Acetyl-CoA + Tetradecanoyl-CoA (n-C14:0CoA) <-> 3-oxopalmitoyl-CoA(4-) + CoA  (cytosol)
   Genes: BC059799_RS19800 or (BC059799_RS07895 or BC059799_RS16890 or BC059799_RS06050)

7. O-Acylcarnitine acylhydrolase
   H2O + O-Acylcarnitine <-> R total + L-Carnitine + H+  (cytosol)
   Genes: BC059799_RS04750

8. Acetyl Coenzyme A Carboxylase, EC 6.4.1.2
   Acetyl-CoA + ATP + Bicarbonate -> ADP + H+ + Malonyl-CoA + phosphate  (cytosol)
   Genes: (WP_001990981.1 or WP_000486740.1) or (BC059799_RS15445 or BC059799_RS21600)

9. Malonyl Coenzyme A-Acp Transacylase, EC 2.3.1.85
   acyl carrier protein + Malonyl-CoA <-> CoA + Malonyl-[acyl-carrier protein]  (cytosol)
   Genes: BC059799_RS26970

10. Acetyl Coenzyme A Acp Transacylase, EC 2.3.1.38
   acyl carrier protein + Acetyl-CoA <-> Acetyl-ACP + CoA  (cytosol)
   Genes: (BC059799_RS00245 or BC059799_RS01235) and BC059799_RS00250

11. fatty-acid-CoA thioesterase (hexadecanoate), EC 3.1.2.2, 3.1.2.22
   H2O + Palmitoyl-CoA (n-C16:0CoA) -> CoA + H+ + Hexadecanoate (n-C16:0)  (cytosol)
   Genes: WP_000495810.1

12. fatty-acid-CoA thioesterase (octadecanoate), EC 3.1.2.2
   H2O + Stearoyl-CoA (n-C18:0CoA) -> CoA + H+ + octadecanoate (n-C18:0)  (cytosol)
   Genes: WP_000495810.1

13. fatty-acid-CoA thioesterase (octadecenoate)
   H2O + Octadecenoyl-CoA (n-C18:1CoA) -> CoA + H+ + octadecenoate (n-C18:1)  (cytosol)
   Genes: WP_000495810.1

14. (3S)-3-Hydroxyacyl-CoA:NAD+ oxidoreductase
   (S)-3-Hydroxyacyl-CoA + NAD+ <-> 3-Oxoacyl-CoA + H+ + NADH  (cytosol)
   Genes: WP_001990820.1 or BC059799_RS16885

15. (3R)-3-Hydroxyacyl-CoA:NADP+ oxidoreductase
   NADP+ + (R)-3-Hydroxyacyl-CoA <-> 3-Oxoacyl-CoA + H+ + NADPH  (cytosol)
   Genes: WP_000250412.1 or BC059799_RS17935

16. (S)-3-Hydroxybutanoyl-CoA:NADP+ oxidoreductase
   3-Hydroxybutanoyl-CoA + NADP+ <-> Acetoacetyl-CoA + 2 H+ + NADPH  (cytosol)
   Genes: BC059799_RS19805 or WP_000538860.1

17. Palmitoyl Coenzyme A Hydrolase, EC 3.1.2.2
   H2O + alpha-Linolenoyl-CoA -> CoA + H+ + alpha-linolenate  (cytosol)
   Genes: WP_000495810.1

18. Palmitoyl Coenzyme A Hydrolase, EC 3.1.2.2
   H2O + timnodonyl coenzyme A -> CoA + H+ + timnodonic acid C20:5, n-3  (cytosol)
   Genes: WP_000495810.1

19. Palmitoyl Coenzyme A Hydrolase, EC 3.1.2.2
   cervonyl coenzyme A + H2O -> CoA + cervonic acid, C22:6 n-3 + H+  (cytosol)
   Genes: WP_000495810.1

20. Palmitoyl Coenzyme A Hydrolase, EC 3.1.2.2
   H2O + linoleic coenzyme A -> CoA + H+ + linoleate  (cytosol)
   Genes: WP_000495810.1

21. Palmitoyl Coenzyme A Hydrolase, EC 3.1.2.2
   H2O + gamma-linolenoyl-CoA(4-) -> CoA + H+ + gamma-linolenate  (cytosol)
   Genes: WP_000495810.1

22. Palmitoyl Coenzyme A Hydrolase, EC 3.1.2.2
   dihomo-gamma-linolenyl coenzyme A + H2O -> CoA + dihomo-gamma-linolenic acid (n-6) + H+  (cytosol)
   Genes: WP_000495810.1

23. Palmitoyl Coenzyme A Hydrolase, EC 3.1.2.2
   arachidonoyl-CoA(4-) + H2O -> arachidonate + CoA + H+  (cytosol)
   Genes: WP_000495810.1

24. (9Z,11E,15Z)-(13S)-hydroperoxyoctadeca-9,11,15-trienoate 12,13-hydro-lyase [(9Z,15Z)-(13S)-12,13-epoxyoctadeca-9,11,15-trienoate... <Preview truncated at 128 characters>
   (9Z,11E,14Z)-(13S)-13-Hydroperoxyoctadeca-9,11,14-trienoic acid <-> (9Z,15Z)-(13S)-12,13-Epoxyoctadeca-9,11,15-trienoic acid + H2O  (cytosol)
   Genes: WP_000979543.1

25. Palmitoyl-CoA:retinol O-acyltransferase
   O2 + Palmitoyl-CoA (n-C16:0CoA) + All-trans-Retinol -> Retinyl Palmitate + CoA + H2O  (cytosol)
   Genes: BC059799_RS19595 or WP_000067215.1

Subsystem: Fatty acid oxidation